One subsystem of synechocystis (wbryant/incognito), a genome-scale metabolic model of Synechocystis sp. PCC 6803: 19 reactions and 70 genes.

1. polyphosphate kinase, EC 2.7.4.1
   ATP + Diphosphate ⇌ ADP + Inorganic triphosphate  (cytosol)
   Genes: sll0290

2. ATP synthase (four protons for one ATP) (periplasm), EC 3.6.3.14
   3 ADP [cytosol] + 3 Phosphate [cytosol] + 14 H+ [periplasm] → 3 ATP [cytosol] + 11 H+ [cytosol] + 3 H2O [cytosol]
   Genes: sll1322 and sll1323 and sll1324 and sll1326 and sll1325 and sll1327 and slr1329 and slr1330 and ssl2615 and sll1321

3. NAD(P)H dehydrogenase (plastoquinone-8 & 3 protons) (tilacoide), EC 1.6.5.3
   4 H+ [cytosol] + NADPH [cytosol] + Plastoquinone [thylakoid lumen] → NADP+ [cytosol] + 3 H+ [thylakoid lumen] + Plastoquinol [thylakoid lumen]
   Genes: (slr0331 or slr1291) and slr0844 and sll0519 and sll0223 and slr1279 and sll0522 and sll0521 and slr0261 and sll0520 and slr1281 and (slr1280 or sll8031) and slr1623 and sll1262 and sll1220 and sll1221 and sll1223

4. inorganic diphosphatase, EC 3.6.1.1
   H2O + Diphosphate → H+ + 2 Phosphate  (cytosol)
   Genes: slr1622

5. SUCD2u, EC 1.3.99.1
   Plastoquinone [thylakoid lumen] + FADH2 [cytosol] → Plastoquinol [thylakoid lumen] + FAD [cytosol]
   Genes: slr1233 and sll0823 and sll1625

6. NAD(P)H dehydrogenase (plastoquinone-8 & 3 protons) (tilacoide), EC 1.6.5.3
   4 H+ [cytosol] + NADH [cytosol] + Plastoquinone [thylakoid lumen] → NAD+ [cytosol] + 3 H+ [thylakoid lumen] + Plastoquinol [thylakoid lumen]
   Genes: (slr0331 or slr1291) and slr0844 and sll0519 and sll0223 and slr1279 and sll0522 and sll0521 and slr0261 and sll0520 and slr1281 and (slr1280 or sll8031) and slr1623 and sll1262 and sll1220 and sll1221 and sll1223

7. Succinate dehyrdogenase, EC 1.3.99.1
   Ubiquinone-8 + FADH2 ⇌ Ubiquinol-8 + FAD  (cytosol)
   Genes: slr1233 and sll0823 and sll1625

8. ATP synthetase(u), EC 3.6.3.14
   3 ADP [cytosol] + 3 Phosphate [cytosol] + 14 H+ [thylakoid lumen] → 3 ATP [cytosol] + 11 H+ [cytosol] + 3 H2O [cytosol]
   Genes: sll1322 and sll1323 and sll1324 and sll1326 and sll1325 and sll1327 and slr1329 and slr1330 and ssl2615 and sll1321

9. NADH dehydrogenase 2 (plastoquinone-8) (tilacoide), EC 1.6.99.3
   H+ [cytosol] + NADH [cytosol] + Plastoquinone [thylakoid lumen] → NAD+ [cytosol] + Plastoquinol [thylakoid lumen]
   Genes: (slr0851) or (slr1743) or (sll1484)

10. NADH dehydrogenase (ubiquinone-8 ), EC 1.6.5.3
   H+ + NADH + Ubiquinone-8 → NAD+ + Ubiquinol-8  (cytosol)
   Genes: (slr0851) or (slr1743) or (sll1484) or (sll0223)

11. cytochrome c oxidase, synechocystis (2 protons), EC 1.9.3.1
   4 H+ [cytosol] + 2 Ferrocytochrome c6 [periplasm] + 0.5 O2 [periplasm] → 2 H+ [periplasm] + 2 Ferricytochrome c6 [periplasm] + H2O [periplasm]
   Genes: (slr1137 or slr2082) and (sll0813 or slr1136) and (slr1138 or slr2083)

12. cytochrome b6/f complex periplasm, EC 1.10.99.1
   2 H+ [cytosol] + Plastoquinol [periplasm] + 2 Ferricytochrome c6 [periplasm] → 4 H+ [periplasm] + Plastoquinone [periplasm] + 2 Ferrocytochrome c6 [periplasm]
   Genes: sll1317 and slr0342 and sll1182 and sll1316 and slr1185 and slr0343 and sll0199 and smr0010 and ssl3803 and smr0003 and sml0004 and sll1578 and sll1577 and sll1579 and sll1580 and ssl3093 and slr1878 and sll1051 and sll1471 and slr2051 and slr2067 and slr1986 and ssr3383 and sll0928 and slr0335 and slr1459

13. NAD(P)H dehydrogenase (plastoquinone-8 & 3 protons) (periplasm), EC 1.6.5.3
   4 H+ [cytosol] + NADPH [cytosol] + Plastoquinone [periplasm] → NADP+ [cytosol] + 3 H+ [periplasm] + Plastoquinol [periplasm]
   Genes: (slr0331 or slr1291) and slr0844 and sll0519 and sll0223 and slr1279 and sll0522 and sll0521 and slr0261 and sll0520 and slr1281 and (slr1280 or sll8031) and slr1623 and sll1262 and sll1220 and sll1221 and sll1223

14. cytochrome oxidase bd (plastocianine-8_ 2 protons) (periplasm)
   Plastoquinol + 0.5 O2 → Plastoquinone + H2O  (periplasm)
   Genes: slr1379 and slr1380

15. SUCD2pp, EC 1.3.99.1
   Plastoquinone [periplasm] + FADH2 [cytosol] → Plastoquinol [periplasm] + FAD [cytosol]
   Genes: slr1233 and sll0823 and sll1625

16. cytochrome b6/f complex periplasm, EC 1.10.99.1
   2 H+ [cytosol] + 2 Plastocyanin(Cu2+) [periplasm] + Plastoquinol [periplasm] → 4 H+ [periplasm] + 2 Plastocyanin(Cu+) [periplasm] + Plastoquinone [periplasm]
   Genes: sll1317 and slr0342 and sll1182 and sll1316 and slr1185 and slr0343 and sll0199 and smr0010 and ssl3803 and smr0003 and sml0004 and sll1578 and sll1577 and sll1579 and sll1580 and ssl3093 and slr1878 and sll1051 and sll1471 and slr2051 and slr2067 and slr1986 and ssr3383 and sll0928 and slr0335 and slr1459

17. cytochrome c oxidase, synechocystis (2 protons periplasm), EC 1.9.3.1
   4 H+ [cytosol] + 2 Plastocyanin(Cu+) [periplasm] + 0.5 O2 [periplasm] → 2 H+ [periplasm] + 2 Plastocyanin(Cu2+) [periplasm] + H2O [periplasm]
   Genes: (slr1137 or slr2082) and (sll0813 or slr1136) and (slr1138 or slr2083)

18. NDH2_pp, EC 1.6.99.3
   H+ [cytosol] + NADH [cytosol] + Plastoquinone [periplasm] → NAD+ [cytosol] + Plastoquinol [periplasm]
   Genes: (slr0851) or (slr1743) or (sll1484)

19. NAD(P)H dehydrogenase (plastoquinone-8 & 3 protons) (periplasm), EC 1.6.5.3
   4 H+ [cytosol] + NADH [cytosol] + Plastoquinone [periplasm] → NAD+ [cytosol] + 3 H+ [periplasm] + Plastoquinol [periplasm]
   Genes: (slr0331 or slr1291) and slr0844 and sll0519 and sll0223 and slr1279 and sll0522 and sll0521 and slr0261 and sll0520 and slr1281 and (slr1280 or sll8031) and slr1623 and sll1262 and sll1220 and sll1221 and sll1223

Subsystem: Oxidative phosphorylation